RA9 (SystemsBioinformatics/pub-data), a genome-scale metabolic model of Pseudomonas putida KT2440: subsystems with one or two reactions (part 6 of 6)

1. glucose-1-phosphate thymidylyltransferase;dTDP-glucose pyrophosphorylase, EC 2.7.7.24
   alpha-D-glucopyranose 1-phosphate + H+ + dTTP ⇌ dTDP-alpha-D-glucose + diphosphate  (system)
   Genes: PP_1783
2. dTDP-glucose 4,6-dehydratase;dTDP-glucose-4,6-dehydratase;dTDP-D-glucose 4,6-dehydratase, EC 4.2.1.46
   dTDP-alpha-D-glucose → dTDP-4-dehydro-6-deoxy-alpha-D-glucopyranose + H2O  (system)
   Genes: PP_1785
Subsystem: dTDP-D-desosamine biosynthesis

1. glucose-1-phosphate thymidylyltransferase;dTDP-glucose pyrophosphorylase, EC 2.7.7.24
   alpha-D-glucopyranose 1-phosphate + H+ + dTTP ⇌ dTDP-alpha-D-glucose + diphosphate  (system)
   Genes: PP_1783
2. dTDP-glucose 4,6-dehydratase;dTDP-glucose-4,6-dehydratase;dTDP-D-glucose 4,6-dehydratase, EC 4.2.1.46
   dTDP-alpha-D-glucose → dTDP-4-dehydro-6-deoxy-alpha-D-glucopyranose + H2O  (system)
   Genes: PP_1785
Subsystem: dTDP-L-mycarose biosynthesis

1. glucose-1-phosphate thymidylyltransferase;dTDP-glucose pyrophosphorylase, EC 2.7.7.24
   alpha-D-glucopyranose 1-phosphate + H+ + dTTP ⇌ dTDP-alpha-D-glucose + diphosphate  (system)
   Genes: PP_1783
2. dTDP-glucose 4,6-dehydratase;dTDP-glucose-4,6-dehydratase;dTDP-D-glucose 4,6-dehydratase, EC 4.2.1.46
   dTDP-alpha-D-glucose → dTDP-4-dehydro-6-deoxy-alpha-D-glucopyranose + H2O  (system)
   Genes: PP_1785
Subsystem: dTDP-6-deoxy-alpha-D-allose biosynthesis

1. glucose-1-phosphate thymidylyltransferase;dTDP-glucose pyrophosphorylase, EC 2.7.7.24
   alpha-D-glucopyranose 1-phosphate + H+ + dTTP ⇌ dTDP-alpha-D-glucose + diphosphate  (system)
   Genes: PP_1783
2. dTDP-glucose 4,6-dehydratase;dTDP-glucose-4,6-dehydratase;dTDP-D-glucose 4,6-dehydratase, EC 4.2.1.46
   dTDP-alpha-D-glucose → dTDP-4-dehydro-6-deoxy-alpha-D-glucopyranose + H2O  (system)
   Genes: PP_1785
Subsystem: dTDP-alpha-D-mycaminose biosynthesis

1. glucose-1-phosphate thymidylyltransferase;dTDP-glucose pyrophosphorylase, EC 2.7.7.24
   alpha-D-glucopyranose 1-phosphate + H+ + dTTP ⇌ dTDP-alpha-D-glucose + diphosphate  (system)
   Genes: PP_1783
2. dTDP-glucose 4,6-dehydratase;dTDP-glucose-4,6-dehydratase;dTDP-D-glucose 4,6-dehydratase, EC 4.2.1.46
   dTDP-alpha-D-glucose → dTDP-4-dehydro-6-deoxy-alpha-D-glucopyranose + H2O  (system)
   Genes: PP_1785
Subsystem: dTDP-3-acetamido-3,6-dideoxy-alpha-D-glucose biosynthesis

1. glucose-1-phosphate thymidylyltransferase;dTDP-glucose pyrophosphorylase, EC 2.7.7.24
   alpha-D-glucopyranose 1-phosphate + H+ + dTTP ⇌ dTDP-alpha-D-glucose + diphosphate  (system)
   Genes: PP_1783
2. dTDP-glucose 4,6-dehydratase;dTDP-glucose-4,6-dehydratase;dTDP-D-glucose 4,6-dehydratase, EC 4.2.1.46
   dTDP-alpha-D-glucose → dTDP-4-dehydro-6-deoxy-alpha-D-glucopyranose + H2O  (system)
   Genes: PP_1785
Subsystem: dTDP-N-acetylviosamine biosynthesis

1. glucose-1-phosphate thymidylyltransferase;dTDP-glucose pyrophosphorylase, EC 2.7.7.24
   alpha-D-glucopyranose 1-phosphate + H+ + dTTP ⇌ dTDP-alpha-D-glucose + diphosphate  (system)
   Genes: PP_1783
2. dTDP-glucose 4,6-dehydratase;dTDP-glucose-4,6-dehydratase;dTDP-D-glucose 4,6-dehydratase, EC 4.2.1.46
   dTDP-alpha-D-glucose → dTDP-4-dehydro-6-deoxy-alpha-D-glucopyranose + H2O  (system)
   Genes: PP_1785
Subsystem: dTDP-D-beta-fucofuranose biosynthesis

1. glucose-1-phosphate thymidylyltransferase;dTDP-glucose pyrophosphorylase, EC 2.7.7.24
   alpha-D-glucopyranose 1-phosphate + H+ + dTTP ⇌ dTDP-alpha-D-glucose + diphosphate  (system)
   Genes: PP_1783
2. dTDP-glucose 4,6-dehydratase;dTDP-glucose-4,6-dehydratase;dTDP-D-glucose 4,6-dehydratase, EC 4.2.1.46
   dTDP-alpha-D-glucose → dTDP-4-dehydro-6-deoxy-alpha-D-glucopyranose + H2O  (system)
   Genes: PP_1785
Subsystem: dTDP-L-rhamnose biosynthesis II

1. glucose-1-phosphate thymidylyltransferase;dTDP-glucose pyrophosphorylase, EC 2.7.7.24
   alpha-D-glucopyranose 1-phosphate + H+ + dTTP ⇌ dTDP-alpha-D-glucose + diphosphate  (system)
   Genes: PP_1783
2. dTDP-glucose 4,6-dehydratase;dTDP-glucose-4,6-dehydratase;dTDP-D-glucose 4,6-dehydratase, EC 4.2.1.46
   dTDP-alpha-D-glucose → dTDP-4-dehydro-6-deoxy-alpha-D-glucopyranose + H2O  (system)
   Genes: PP_1785
Subsystem: dTDP-3-acetamido-alpha-D-fucose biosynthesis

1. 3-oxo-lithocholate 3-dehydrogenase;isolithocholate 3-dehydrogenase, EC 1.1.1.393
   isolithocholate + NADP+ ⇌ 3-oxo-5beta-cholan-24-oate + NADPH + H+  (system)
   Genes: PP_1708
2. 3-oxo-deoxycholate 3-dehydrogenase, EC 1.1.1.393
   isodeoxycholate + NADP+ ⇌ 12alpha-hydroxy-3-oxo-5beta-cholan-24-oate + NADPH + H+  (system)
   Genes: PP_1708
Subsystem: iso-bile acids biosynthesis II

1. dihydroneopterin aldolase;7,8-dihydroneopterin aldolase, EC 4.1.2.25
   7,8-dihydroneopterin → 6-(hydroxymethyl)-7,8-dihydropterin + glycolaldehyde  (system)
   Genes: PP_0392
Subsystem: tetrahydromethanopterin biosynthesis

1. guanosine-5'-phosphate phosphohydrolase;5'-GMP-nucleotidase;GMP 5'-nucleotidase, EC 3.1.3.5
   GMP + H2O → guanosine + phosphate  (system)
   Genes: PP_0259
2. guanine deaminase, EC 3.5.4.3
   guanine + H+ + H2O → ammonium + xanthine  (system)
   Genes: PP_4281
Subsystem: guanosine nucleotides degradation III

1. guanosine-5'-phosphate phosphohydrolase;5'-GMP-nucleotidase;GMP 5'-nucleotidase, EC 3.1.3.5
   GMP + H2O → guanosine + phosphate  (system)
   Genes: PP_0259
Subsystem: guanosine nucleotides degradation I

1. guanosine-5'-phosphate phosphohydrolase;5'-GMP-nucleotidase;GMP 5'-nucleotidase, EC 3.1.3.5
   GMP + H2O → guanosine + phosphate  (system)
   Genes: PP_0259
2. guanine deaminase, EC 3.5.4.3
   guanine + H+ + H2O → ammonium + xanthine  (system)
   Genes: PP_4281
Subsystem: guanosine nucleotides degradation II

1. (R)-2-methylmalate hydro-lyase (2-methylmaleate-forming), EC 4.2.1.35
   (R)-citramalate ⇌ citraconate + H2O  (system)
   Genes: PP_1985 or PP_1986
Subsystem: 2,5-xylenol and 3,5-xylenol degradation

1. vanillin dehydrogenase, EC 1.2.1.67
   NAD+ + vanillin + H2O → NADH + 2 H+ + vanillate  (system)
   Genes: PP_3357
2. vanillate monooxygenase, EC 1.14.13.82
   NADH + oxygen + H+ + vanillate → protocatechuate + formaldehyde + NAD+ + H2O  (system)
   Genes: PP_1957 or PP_3208 or PP_3736 or PP_3737
Subsystem: vanillin and vanillate degradation II

1. [TusA]-S-sulfanylcysteine:[DsrE] sulfurtransferase
   -Cys- (DsrE-L-Cysteine) + C15812 (TusA-Persulfides) → C15812 (DsrE-Persulfides) + -Cys- (TusA-L-cysteine)  (system)
   Genes: PP_3993
   Evidence: PMID 24648525
Subsystem: sulfur oxidation IV (intracellular sulfur)

1. glyphosate oxidase, EC 1.4.3.19
   glyphosate + oxygen + H2O → aminomethylphosphonate + glyoxylate + hydrogen peroxide  (system)
   Genes: PP_0612
Subsystem: glyphosate degradation II

1. tagatose-1,6-bisphosphate aldolase;D-tagatose-1,6-bisphosphate aldolase;D-tagatose-1,6-diphosphate aldolase, EC 4.1.2.40
   D-tagatofuranose 1,6-bisphosphate → glycerone phosphate + D-glyceraldehyde 3-phosphate  (system)
   Genes: PP_4960
Subsystem: galactitol degradation

1. tagatose-1,6-bisphosphate aldolase;D-tagatose-1,6-bisphosphate aldolase;D-tagatose-1,6-diphosphate aldolase, EC 4.1.2.40
   D-tagatofuranose 1,6-bisphosphate → glycerone phosphate + D-glyceraldehyde 3-phosphate  (system)
   Genes: PP_4960
Subsystem: lactose and galactose degradation I

1. tagatose-1,6-bisphosphate aldolase;D-tagatose-1,6-bisphosphate aldolase;D-tagatose-1,6-diphosphate aldolase, EC 4.1.2.40
   D-tagatofuranose 1,6-bisphosphate → glycerone phosphate + D-glyceraldehyde 3-phosphate  (system)
   Genes: PP_4960
Subsystem: N-acetyl-D-galactosamine degradation

1. tagatose-1,6-bisphosphate aldolase;D-tagatose-1,6-bisphosphate aldolase;D-tagatose-1,6-diphosphate aldolase, EC 4.1.2.40
   D-tagatofuranose 1,6-bisphosphate → glycerone phosphate + D-glyceraldehyde 3-phosphate  (system)
   Genes: PP_4960
Subsystem: D-galactosamine and N-acetyl-D-galactosamine degradation

1. lauroyl acyltransferase, EC 2.3.1.241
   Dodecanoyl-ACP + alpha-Kdo-(2->4)-alpha-Kdo-(2->6)-lipid IVA → Acyl carrier protein + alpha-Kdo-(2->4)-alpha-Kdo-(2->6)-(lauroyl)-lipid IVA  (system)
   Genes: PP_1735
Subsystem: (Kdo)2-lipid A biosynthesis I

1. acetophenone carboxylase, EC 6.4.1.8
   2 ATP + hydrogencarbonate + acetophenone + H2O → 2 ADP + 3-oxo-3-phenylpropanoate + 2 H+ + 2 phosphate  (system)
   Genes: PP_3515
Subsystem: ethylbenzene degradation (anaerobic)

1. betaine aldehyde dehydrogenase, EC 1.2.1.8
   betaine aldehyde + NAD+ + H2O ⇌ glycine betaine + NADH + 2 H+  (system)
   Genes: PP_0708 or PP_5063 or PP_5258
Subsystem: choline degradation IV

1. betaine aldehyde dehydrogenase, EC 1.2.1.8
   betaine aldehyde + NAD+ + H2O ⇌ glycine betaine + NADH + 2 H+  (system)
   Genes: PP_0708 or PP_5063 or PP_5258
Subsystem: glycine betaine biosynthesis III (plants)

1. betaine aldehyde dehydrogenase, EC 1.2.1.8
   betaine aldehyde + NAD+ + H2O ⇌ glycine betaine + NADH + 2 H+  (system)
   Genes: PP_0708 or PP_5063 or PP_5258
Subsystem: glycine betaine biosynthesis II (Gram-positive bacteria)

1. anaerobilin synthase
   ferroheme b + 2 Reduced-flavodoxins + 2 S-adenosyl-L-methionine → S-adenosyl-L-homocysteine + 5'-deoxyadenosine + anaerobilin + Fe2+ + L-methionine + 2 Oxidized-flavodoxins  (system)
   Genes: PP_5101
Subsystem: heme degradation V

1. 3-deoxy-7-phosphoheptulonate synthase;DAHP synthase, EC 2.5.1.54
   D-erythrose 4-phosphate + phosphoenolpyruvate + H2O ⇌ 3-deoxy-D-arabino-heptulosonate 7-phosphate + phosphate  (system)
   Genes: PP_2324 or PP_3080
2. 3-dehydroquinate synthase, EC 4.2.3.4
   3-deoxy-D-arabino-heptulosonate 7-phosphate → 3-dehydroquinate + phosphate  (system)
   Genes: PP_5078
Subsystem: 3-dehydroquinate biosynthesis I

1. 3,5,7,9,11,13,15,17,19-nonaoxohenicosanoate reductase
   3,5,7,9,11,13,15,17,19-nonaoxohenicosanoyl-[acp] + NADPH + H+ → 9-hydroxy-3,5,7,11,13,15,17,19-octaoxohenicosanoyl-[acp] + NADP+  (system)
   Genes: PP_2784
Subsystem: daunorubicin biosynthesis

1. 3,5,7,9,11,13,15,17,19-nonaoxohenicosanoate reductase
   3,5,7,9,11,13,15,17,19-nonaoxohenicosanoyl-[acp] + NADPH + H+ → 9-hydroxy-3,5,7,11,13,15,17,19-octaoxohenicosanoyl-[acp] + NADP+  (system)
   Genes: PP_2784
Subsystem: aclacinomycin biosynthesis

1. glycine decarboxylase;glycine dehydrogenase, EC 1.4.4.2
   glycine + PROTEIN-LIPOYLLYSINE + H+ ⇌ AMINOMETHYLDIHYDROLIPOYL-GCVH + CO2  (system)
   Genes: PP_0988 or PP_5192
Subsystem: glycine biosynthesis II

1. taurine dioxygenase, EC 1.14.11.17
   2-oxoglutarate + oxygen + taurine → CO2 + 2-aminoacetaldehyde + H+ + sulfite + succinate  (system)
   Genes: PP_0169 or PP_0230 or PP_4466
Subsystem: taurine degradation IV

1. S-lactoylglutathione hydrolase;hydroxyacylglutathione hydrolase;glyoxalase II (cytoplasmic), EC 3.1.2.6
   (R)-S-lactoylglutathione + H2O → (R)-lactate + glutathione + H+  (system)
   Genes: PP_0772 or PP_1617 or PP_4144
2. glyoxalase I, EC 4.4.1.5
   (R)-S-lactoylglutathione ⇌ glutathione + methylglyoxal  (system)
   Genes: PP_3766
Subsystem: methylglyoxal degradation I

1. urea carboxylase, EC 6.3.4.6
   ATP + CO2 + urea + H2O → ADP + urea-1-carboxylate + 2 H+ + phosphate  (system)
   Genes: PP_2922
2. allophanate hydrolase, EC 3.5.1.54
   urea-1-carboxylate + 3 H+ + H2O → 2 ammonium + 2 CO2  (system)
   Genes: PP_2922
Subsystem: urea degradation I

1. allophanate hydrolase, EC 3.5.1.54
   urea-1-carboxylate + 3 H+ + H2O → 2 ammonium + 2 CO2  (system)
   Genes: PP_2922
Subsystem: cyanurate degradation

1. 3-methylitaconate Delta-isomerase, EC 5.3.3.6
   (R)-3-methylitaconate → dimethylmaleate  (system)
   Genes: PP_2337
2. 2,3-dimethylmalate lyase, EC 4.1.3.32
   (2R,3S)-2,3-dimethylmalate → propanoate + pyruvate  (system)
   Genes: PP_1389
Subsystem: nicotinate degradation III

1. CDP-4-dehydro-6-deoxyglucose reductase, EC 1.17.1.1
   CDP-4-dehydro-6-deoxy-D-glucose + NADH-P-OR-NOP + H+ → CDP-4-dehydro-3,6-dideoxy-D-glucose + NAD(P)+ + H2O  (system)
   Genes: PP_2641 or PP_5212
Subsystem: CDP-4-dehydro-3,6-dideoxy-D-glucose biosynthesis

1. dADP kinase, EC 2.7.4.6
   ATP + dADP → ADP + dATP  (system)
   Genes: PP_0849
Subsystem: adenosine deoxyribonucleotides de novo biosynthesis

1. dADP kinase, EC 2.7.4.6
   ATP + dADP → ADP + dATP  (system)
   Genes: PP_0849
Subsystem: adenosine deoxyribonucleotides de novo biosynthesis II

1. glutamate--cysteine ligase;glutamate-cysteine ligase;glutamatemdashcysteine ligase;gamma-glutamylcysteine synthetase, EC 6.3.2.2
   ATP + L-cysteine + L-glutamate → ADP + gamma-L-glutamyl-L-cysteine + H+ + phosphate  (system)
   Genes: PP_0243
Subsystem: ergothioneine biosynthesis I (bacteria)

1. glutamate--cysteine ligase;glutamate-cysteine ligase;glutamatemdashcysteine ligase;gamma-glutamylcysteine synthetase, EC 6.3.2.2
   ATP + L-cysteine + L-glutamate → ADP + gamma-L-glutamyl-L-cysteine + H+ + phosphate  (system)
   Genes: PP_0243
Subsystem: homoglutathione biosynthesis

1. glutamate--cysteine ligase;glutamate-cysteine ligase;glutamatemdashcysteine ligase;gamma-glutamylcysteine synthetase, EC 6.3.2.2
   ATP + L-cysteine + L-glutamate → ADP + gamma-L-glutamyl-L-cysteine + H+ + phosphate  (system)
   Genes: PP_0243
2. glutathione synthetase, EC 6.3.2.3
   ATP + glycine + gamma-L-glutamyl-L-cysteine → ADP + glutathione + H+ + phosphate  (system)
   Genes: PP_4993
Subsystem: glutathione biosynthesis

1. 2-keto-L-gulonate reductase
   2-keto-L-gulonate + NADPH + H+ → L-idonate + NADP+  (system)
   Genes: PP_1261 or PP_3376
   Evidence: PMID 10427017
Subsystem: L-ascorbate degradation IV

1. glutamate synthase (NADH-dependent), EC 1.4.1.14
   2-oxoglutarate + L-glutamine + NADH + H+ → 2 L-glutamate + NAD+  (system)
   Genes: PP_1060
Subsystem: L-glutamate biosynthesis IV

1. dibenzothiophene monooxygenase
   dibenzothiophene + FMNH2 + oxygen → dibenzothiophene-5-oxide + FMN + H+ + H2O  (system)
   Genes: PP_0223 or PP_0224 or PP_2755 or PP_2772
2. dibenzothiophene-5-oxide monooxygenase
   dibenzothiophene-5-oxide + FMNH2 + oxygen → dibenzothiophene-5,5-dioxide + FMN + H+ + H2O  (system)
   Genes: PP_0223 or PP_0224 or PP_2755 or PP_2772
Subsystem: dibenzothiophene desulfurization

1. gamma-glutamylisopropylamide synthetase
   ATP + L-glutamate + isopropylamine → ADP + gamma-glutamyl-isopropylamide + H+ + phosphate  (system)
   Genes: PP_4399
Subsystem: isopropylamine degradation

1. biphenyl dioxygenase;biphenyl 2,3-dioxygenase, EC 1.14.12.18
   biphenyl + NADH + oxygen + H+ → cis-3-phenylcyclohexa-3,5-diene-1,2-diol + NAD+  (system)
   Genes: PP_3175
Subsystem: biphenyl degradation

1. ureidoglycolate urea-lyase;ureidoglycolate lyase, EC 4.3.2.3
   (S)-ureidoglycolate → glyoxylate + urea  (system)
   Genes: PP_4288
Subsystem: allantoin degradation to glyoxylate III

1. ureidoglycolate urea-lyase;ureidoglycolate lyase, EC 4.3.2.3
   (S)-ureidoglycolate → glyoxylate + urea  (system)
   Genes: PP_4288
Subsystem: allantoin degradation to glyoxylate I

1. lysine decarboxylase;L-lysine decarboxylase, EC 4.1.1.18
   L-lysine + H+ → cadaverine + CO2  (system)
   Genes: PP_0864
Subsystem: L-lysine degradation I

1. lysine decarboxylase;L-lysine decarboxylase, EC 4.1.1.18
   L-lysine + H+ → cadaverine + CO2  (system)
   Genes: PP_0864
Subsystem: bisucaberin biosynthesis

1. lysine decarboxylase;L-lysine decarboxylase, EC 4.1.1.18
   L-lysine + H+ → cadaverine + CO2  (system)
   Genes: PP_0864
Subsystem: desferrioxamine E biosynthesis

1. lysine decarboxylase;L-lysine decarboxylase, EC 4.1.1.18
   L-lysine + H+ → cadaverine + CO2  (system)
   Genes: PP_0864
Subsystem: desferrioxamine B biosynthesis

1. lysine decarboxylase;L-lysine decarboxylase, EC 4.1.1.18
   L-lysine + H+ → cadaverine + CO2  (system)
   Genes: PP_0864
Subsystem: lupanine biosynthesis

1. lysine decarboxylase;L-lysine decarboxylase, EC 4.1.1.18
   L-lysine + H+ → cadaverine + CO2  (system)
   Genes: PP_0864
Subsystem: aminopropylcadaverine biosynthesis

1. gluconokinase;D-gluconate kinase, EC 2.7.1.12
   ATP + D-gluconate → ADP + D-gluconate 6-phosphate + H+  (system)
   Genes: PP_3416
Subsystem: D-gluconate degradation

1. gluconokinase;D-gluconate kinase, EC 2.7.1.12
   ATP + D-gluconate → ADP + D-gluconate 6-phosphate + H+  (system)
   Genes: PP_3416
Subsystem: L-idonate degradation

1. gluconokinase;D-gluconate kinase, EC 2.7.1.12
   ATP + D-gluconate → ADP + D-gluconate 6-phosphate + H+  (system)
   Genes: PP_3416
Subsystem: sorbitol biosynthesis II

1. 4-sulfoacetophenone monooxygenase
   4-sulfoacetophenone + NADPH + oxygen + H+ → 4-sulfophenyl acetate + NADP+ + H2O  (system)
   Genes: PP_2805
   Evidence: PMID 23001656
2. 4-sulfophenyl acetate esterase
   4-sulfophenyl acetate + H2O → acetate + 4-sulfophenol + H+  (system)
   Genes: PP_4218
   Evidence: PMID 23001656
Subsystem: 3-(4-sulfophenyl)butanoate degradation

1. NADPH-dependent curcumin reductase
   curcumin + NADPH + H+ → dihydrocurcumin + NADP+  (system)
   Genes: PP_1816 or PP_2476
   Evidence: PMID 21467222
2. NADPH-dependent dihydrocurcumin reductase
   dihydrocurcumin + NADPH + H+ → tetrahydrocurcumin + NADP+  (system)
   Genes: PP_1816 or PP_2476
   Evidence: PMID 21467222
Subsystem: curcumin degradation

1. deoxyadenosine deaminase, EC 3.5.4.4
   2'-deoxyadenosine + H+ + H2O → ammonium + 2'-deoxyinosine  (system)
   Genes: PP_0591
Subsystem: purine deoxyribonucleosides degradation II

1. deoxyadenosine deaminase, EC 3.5.4.4
   2'-deoxyadenosine + H+ + H2O → ammonium + 2'-deoxyinosine  (system)
   Genes: PP_0591
Subsystem: purine deoxyribonucleosides degradation I

1. UDP-N-acetylglucosamine C-6 dehydratase;UDP-N-acetylglucosamine 4,6-dehydratase (configuration-retaining), EC 4.2.1.135
   UDP-N-acetyl-alpha-D-glucosamine → UDP-2-acetamido-2,6-dideoxy-alpha-D-xylo-hex4-ulose + H2O  (system)
   Genes: PP_1805
   Evidence: PMID 6286454, 16286454, 21506607
Subsystem: UDP-yelosamine biosynthesis

1. UDP-N-acetylglucosamine C-6 dehydratase;UDP-N-acetylglucosamine 4,6-dehydratase (configuration-retaining), EC 4.2.1.135
   UDP-N-acetyl-alpha-D-glucosamine → UDP-2-acetamido-2,6-dideoxy-alpha-D-xylo-hex4-ulose + H2O  (system)
   Genes: PP_1805
   Evidence: PMID 6286454, 16286454, 21506607
Subsystem: UDP-N-acetyl-alpha-D-fucosamine biosynthesis

1. UDP-N-acetylglucosamine C-6 dehydratase;UDP-N-acetylglucosamine 4,6-dehydratase (configuration-retaining), EC 4.2.1.135
   UDP-N-acetyl-alpha-D-glucosamine → UDP-2-acetamido-2,6-dideoxy-alpha-D-xylo-hex4-ulose + H2O  (system)
   Genes: PP_1805
   Evidence: PMID 6286454, 16286454, 21506607
Subsystem: UDP-N,N'-diacetylbacillosamine biosynthesis

1. UDP-N-acetylglucosamine C-6 dehydratase;UDP-N-acetylglucosamine 4,6-dehydratase (configuration-retaining), EC 4.2.1.135
   UDP-N-acetyl-alpha-D-glucosamine → UDP-2-acetamido-2,6-dideoxy-alpha-D-xylo-hex4-ulose + H2O  (system)
   Genes: PP_1805
   Evidence: PMID 6286454, 16286454, 21506607
Subsystem: 2-acetamido-4-amino-2,4,6-trideoxy-alpha-D-galactosyl-diphospho-ditrans,octacis-undecaprenol biosynthesis

1. 2-oxobutanoate dehydrogenase
   2-oxobutanoate + CoA + NAD+ → CO2 + NADH + propanoyl-CoA  (system)
   Genes: PP_4187
   Evidence: PMID 3718468
Subsystem: 2-oxobutanoate degradation I

1. lactaldehyde dehydrogenase;L-lactaldehyde dehydrogenase;NAD+ L-lactaldehyde dehydrogenase, EC 1.2.1.22
   (S)-lactaldehyde + NAD+ + H2O → (S)-lactate + NADH + 2 H+  (system)
   Genes: PP_0665
2. L-lactate dehydrogenase
   ETR-Quinones + (S)-lactate → ETR-Quinols + pyruvate  (system)
   Genes: PP_4736
   Evidence: PMID 15911532
Subsystem: L-lactaldehyde degradation (aerobic)

1. (R,R)-butanediol dehydrogenase;(R-acetoin forming)-(R,R)-2,3-butanediol dehydrogenase, EC 1.1.1.4
   (R,R)-2,3-butanediol + NAD+ ⇌ (R)-acetoin + NADH + H+  (system)
   Genes: PP_0552
Subsystem: (R,R)-butanediol degradation

1. (R,R)-butanediol dehydrogenase;(R-acetoin forming)-(R,R)-2,3-butanediol dehydrogenase, EC 1.1.1.4
   (R,R)-2,3-butanediol + NAD+ ⇌ (R)-acetoin + NADH + H+  (system)
   Genes: PP_0552
Subsystem: (R,R)-butanediol biosynthesis

1. cholate 7alpha-hydroxy dehydrogenase;7-alpha-hydroxysteroid dehydrogenase, EC 1.1.1.159
   cholate + NAD+ → 3alpha,12alpha-dihydroxy-7-oxo-5beta-cholan-24-oate + NADH + H+  (system)
   Genes: PP_2175
Subsystem: glycocholate metabolism (bacteria)

1. L-cysteine desulfhydrase
   L-cysteine → 2-aminoprop-2-enoate + hydrogen sulfide + H+  (system)
   Genes: PP_1654 or PP_4348 or PP_4571
Subsystem: L-cysteine degradation II

1. sulfoquinovosyldiacylglycerol synthase;UDP-sulfoquinovose:DAG sulfoquinovosyltransferase
   1,2-Diacyl-sn-glycerol + UDP-alpha-D-sulfoquinovopyranose → H+ + SULFOQUINOVOSYLDIACYLGLYCEROL + UDP  (system)
   Genes: PP_0778
Subsystem: sulfoquinovosyl diacylglycerol biosynthesis

1. lactaldehyde dehydrogenase;L-lactaldehyde dehydrogenase;NAD+ L-lactaldehyde dehydrogenase, EC 1.2.1.22
   (S)-lactaldehyde + NAD+ + H2O → (S)-lactate + NADH + 2 H+  (system)
   Genes: PP_0665
Subsystem: L-rhamnose degradation II

1. lactaldehyde dehydrogenase;L-lactaldehyde dehydrogenase;NAD+ L-lactaldehyde dehydrogenase, EC 1.2.1.22
   (S)-lactaldehyde + NAD+ + H2O → (S)-lactate + NADH + 2 H+  (system)
   Genes: PP_0665
Subsystem: methylglyoxal degradation V

1. lactaldehyde dehydrogenase;L-lactaldehyde dehydrogenase;NAD+ L-lactaldehyde dehydrogenase, EC 1.2.1.22
   (S)-lactaldehyde + NAD+ + H2O → (S)-lactate + NADH + 2 H+  (system)
   Genes: PP_0665
Subsystem: lactate biosynthesis (archaea)

1. R-sulfolactate oxidoreductase, EC 1.1.1.338
   (2R)-3-sulfolactate + NADP+ ⇌ 3-sulfopyruvate + NADPH + H+  (system)
   Genes: PP_3591
Subsystem: sulfolactate degradation I

1. thymidylate synthase;dTMP synthase;5,10-methylenetetrahydrofolate:dUMP C-methyltransferase, EC 2.1.1.45
   dUMP + (-)CH2H4folate → DIHYDROFOLATE-GLU-N + dTMP  (system)
   Genes: PP_5141
Subsystem: pyrimidine deoxyribonucleosides salvage

1. 2-dehydro-3-deoxy-phosphogluconate aldolase;2-dehydro-3-deoxy-D-gluconate-6-phosphate D-glyceraldehyde-3-phosphate-lyase (pyruvate-forming);2-dehydro-3-deoxy-D-gluconate-6-phosphate aldolase;2-keto-3-deoxygluconate 6-phosphate aldolase, EC 4.1.2.55, 4.1.2.14
   2-dehydro-3-deoxy-D-gluconate 6-phosphate → D-glyceraldehyde 3-phosphate + pyruvate  (system)
   Genes: PP_1024
Subsystem: 3,6-anhydro-alpha-L-galactopyranose degradation

1. 2-dehydro-3-deoxy-phosphogluconate aldolase;2-dehydro-3-deoxy-D-gluconate-6-phosphate D-glyceraldehyde-3-phosphate-lyase (pyruvate-forming);2-dehydro-3-deoxy-D-gluconate-6-phosphate aldolase;2-keto-3-deoxygluconate 6-phosphate aldolase, EC 4.1.2.55, 4.1.2.14
   2-dehydro-3-deoxy-D-gluconate 6-phosphate → D-glyceraldehyde 3-phosphate + pyruvate  (system)
   Genes: PP_1024
Subsystem: D-galacturonate degradation I

1. 2-dehydro-3-deoxy-phosphogluconate aldolase;2-dehydro-3-deoxy-D-gluconate-6-phosphate D-glyceraldehyde-3-phosphate-lyase (pyruvate-forming);2-dehydro-3-deoxy-D-gluconate-6-phosphate aldolase;2-keto-3-deoxygluconate 6-phosphate aldolase, EC 4.1.2.55, 4.1.2.14
   2-dehydro-3-deoxy-D-gluconate 6-phosphate → D-glyceraldehyde 3-phosphate + pyruvate  (system)
   Genes: PP_1024
Subsystem: 4-deoxy-L-threo-hex-4-enopyranuronate degradation

1. 2-dehydro-3-deoxy-phosphogluconate aldolase;2-dehydro-3-deoxy-D-gluconate-6-phosphate D-glyceraldehyde-3-phosphate-lyase (pyruvate-forming);2-dehydro-3-deoxy-D-gluconate-6-phosphate aldolase;2-keto-3-deoxygluconate 6-phosphate aldolase, EC 4.1.2.55, 4.1.2.14
   2-dehydro-3-deoxy-D-gluconate 6-phosphate → D-glyceraldehyde 3-phosphate + pyruvate  (system)
   Genes: PP_1024
Subsystem: D-fructuronate degradation

1. phosphogluconate dehydratase, EC 4.2.1.12
   D-gluconate 6-phosphate → 2-dehydro-3-deoxy-D-gluconate 6-phosphate + H2O  (system)
   Genes: PP_1010
2. 2-dehydro-3-deoxy-phosphogluconate aldolase;2-dehydro-3-deoxy-D-gluconate-6-phosphate D-glyceraldehyde-3-phosphate-lyase (pyruvate-forming);2-dehydro-3-deoxy-D-gluconate-6-phosphate aldolase;2-keto-3-deoxygluconate 6-phosphate aldolase, EC 4.1.2.55, 4.1.2.14
   2-dehydro-3-deoxy-D-gluconate 6-phosphate → D-glyceraldehyde 3-phosphate + pyruvate  (system)
   Genes: PP_1024
Subsystem: Entner-Doudoroff pathway I

1. 2-dehydro-3-deoxy-phosphogluconate aldolase;2-dehydro-3-deoxy-D-gluconate-6-phosphate D-glyceraldehyde-3-phosphate-lyase (pyruvate-forming);2-dehydro-3-deoxy-D-gluconate-6-phosphate aldolase;2-keto-3-deoxygluconate 6-phosphate aldolase, EC 4.1.2.55, 4.1.2.14
   2-dehydro-3-deoxy-D-gluconate 6-phosphate → D-glyceraldehyde 3-phosphate + pyruvate  (system)
   Genes: PP_1024
Subsystem: D-glucosaminate degradation

1. UTP pyrophosphatase;UTP diphosphatase, EC 3.6.1.9
   UTP + H2O → diphosphate + H+ + UMP  (system)
   Genes: PP_0936
   Evidence: PMID 12218018
Subsystem: tunicamycin biosynthesis

1. succinyl-CoA:acetate CoA-transferase;acetyl:succinate CoA-transferase;succinyl-CoA:CoA transferase, EC 2.8.3.18
   acetate + succinyl-CoA ⇌ acetyl-CoA + succinate  (system)
   Genes: PP_0154
Subsystem: acetate formation from acetyl-CoA III (succinate)

1. (R)-specific enoyl-CoA hydratase;D-specific enoyl-CoA hydratase;trans-2-enoyl-CoA hydratase 2;D-3-hydroxyacyl-CoA hydro-lyase, EC 4.2.1.119
   D-3-HYDROXYACYL-COA ⇌ trans-2,3-dehydroacyl-CoA + H2O  (system)
   Genes: PP_4552
Subsystem: polyhydroxydecanoate biosynthesis

1. propan-2-ol dehydrogenase;isopropanol dehydrogenase
   propan-2-ol + NAD+ ⇌ acetone + NADH + H+  (system)
   Genes: PP_0328 or PP_3970
Subsystem: propane degradation II

1. propan-2-ol dehydrogenase;isopropanol dehydrogenase
   propan-2-ol + NAD+ ⇌ acetone + NADH + H+  (system)
   Genes: PP_0328 or PP_3970
Subsystem: propane degradation I

1. ethanolamine ammonia-lyase, EC 4.3.1.7
   ethanolamine → acetaldehyde + ammonium  (system)
   Genes: PP_0542 or PP_0543
Subsystem: ethanolamine utilization

1. tRNA dimethylallyltransferase;tRNA(i6A37) synthase, EC 2.5.1.75
   dimethylallyl diphosphate + 16S -rRNA adenine → 2-methylthio-N-dimethylallyladenosine37 in tRNA + diphosphate  (system)
   Genes: PP_4895
Subsystem: cis-zeatin biosynthesis

1. porphobilinogen synthase, EC 4.2.1.24
   2 5-aminolevulinate → porphobilinogen + H+ + 2 H2O  (system)
   Genes: PP_2913 or PP_3322
2. porphobilinogen deaminase;hydroxymethylbilane synthase, EC 2.5.1.61
   4 porphobilinogen + H2O → 4 ammonium + preuroporphyrinogen  (system)
   Genes: PP_0186
Subsystem: tetrapyrrole biosynthesis II (from glycine)

1. 1-phosphofructokinase, EC 2.7.1.56
   ATP + beta-D-fructofuranose 1-phosphate → ADP + fructose 1,6-bisphosphate + H+  (system)
   Genes: PP_0794
Subsystem: fructose degradation

1. serine racemase, EC 5.1.1.18
   L-serine → D-serine  (system)
   Genes: PP_3191 or PP_4430
Subsystem: D-serine metabolism

1. serine racemase, EC 5.1.1.18
   L-serine → D-serine  (system)
   Genes: PP_3191 or PP_4430
Subsystem: vancomycin resistance II

1. succinate semialdehyde dehydrogenase;succinate-semialdehyde dehydrogenase (NADP+);NADP+-dependent succinate-semialdehyde dehydrogenase, EC 1.2.1.79
   NADP+ + succinate semialdehyde + H2O → NADPH + 2 H+ + succinate  (system)
   Genes: PP_2488 or PP_4422
Subsystem: 4-hydroxyphenylacetate degradation

1. N-3-fumaramoyl-(S)-2,3-diaminopropanoyl-[DdaD non-ribosomal peptide synthase] oxygenase
   2-oxoglutarate + N3-fumaramoyl-DAP-DdaD + oxygen → CO2 + N-3-epoxysuccinamoyl-DAP-DdaD + succinate  (system)
   Genes: PP_4222
   Evidence: PMID 12620339
Subsystem: dapdiamides biosynthesis

1. D-lactate dehydrogenase, EC 1.1.1.28
   NADH + H+ + pyruvate → (R)-lactate + NAD+  (system)
   Genes: PP_1649 or PP_3225
Subsystem: vancomycin resistance I

1. D-sedoheptulose 7-phosphate isomerase, EC 5.3.1.28
   Sedoheptulose7-phosphate → D-glycero-D-manno-heptose 7-phosphate  (system)
   Genes: PP_1323
Subsystem: GDP-D-glycero-alpha-D-manno-heptose biosynthesis

1. 2-furaldehyde phosphate aminotransferase, EC 2.6.1.108
   (5-formylfuran-3-yl)methyl phosphate + L-alanine → [5-(aminomethyl)furan-3-yl]methyl phosphate + pyruvate  (system)
   Genes: PP_3721 or PP_4692
Subsystem: methanofuran biosynthesis

1. FMN reductase (NADPH), EC 1.5.1.38
   FMN + NADPH + 2 H+ → FMNH2 + NADP+  (system)
   Genes: PP_0236 or PP_2490
Subsystem: bacterial bioluminescence

1. FMN reductase (NADPH), EC 1.5.1.38
   FMN + NADPH + 2 H+ → FMNH2 + NADP+  (system)
   Genes: PP_0236 or PP_2490
Subsystem: two-component alkanesulfonate monooxygenase

1. methylglyoxal reductase
   methylglyoxal + NADPH + H+ → acetol + NADP+  (system)
   Genes: PP_2368 or PP_2492 or PP_3120 or PP_3547 or PP_3671
Subsystem: methylglyoxal degradation III

1. myo-inositol-3-phosphate monophosphatase;inositol monopohsphatase;inositol-1(or 4)-monophosphatase;myo-inositol 3-phosphate monophosphatase;inositol monophosphatase, EC 3.1.3.25
   1D-myo-inositol 3-monophosphate + H2O → myo-inositol + phosphate  (system)
   Genes: PP_3157
Subsystem: myo-inositol biosynthesis

1. spermine oxidase, EC 1.5.3.17, 1.5.3.16
   oxygen + spermine + H2O → 3-aminopropanal + hydrogen peroxide + spermidine  (system)
   Genes: PP_4155
Subsystem: beta-alanine biosynthesis IV

1. spermine oxidase, EC 1.5.3.17, 1.5.3.16
   oxygen + spermine + H2O → 3-aminopropanal + hydrogen peroxide + spermidine  (system)
   Genes: PP_4155
Subsystem: spermine and spermidine degradation III

1. spermine oxidase, EC 1.5.3.17, 1.5.3.16
   oxygen + spermine + H2O → 3-aminopropanal + hydrogen peroxide + spermidine  (system)
   Genes: PP_4155
Subsystem: spermine and spermidine degradation I

1. quercetin 2,3-dioxygenase, EC 1.13.11.24
   quercetin + oxygen → 2-protocatechuoylphloroglucinolcarboxylate + carbon monoxide  (system)
   Genes: PP_2564
Subsystem: rutin degradation

1. 4-acetamidobutanal dehydrogenase, EC 1.2.1.3
   4-acetamidobutanal + NAD+ + H2O → 4-acetamidobutanoate + NADH + 2 H+  (system)
   Genes: PP_5120
Subsystem: putrescine degradation III

1. malonic semialdehyde reductase;malonate semialdehyde reductase;3-hydroxypropionate:NADP+ oxidoreductase, EC 1.1.1.298
   3-oxopropanoate + NADPH + H+ → 3-hydroxypropanoate + NADP+  (system)
   Genes: PP_0302 or PP_0488
Subsystem: uracil degradation III

1. ribose-phosphate pyrophosphokinase;ribose-phosphate diphosphokinase, EC 2.7.6.1
   ATP + ribose-5-phosphate ⇌ AMP + H+ + 5-phospho-alpha-D-ribose 1-diphosphate  (system)
   Genes: PP_0722 or PP_2744
Subsystem: PRPP biosynthesis I

1. CAI-1 synthase
   tridecane-3,4-dione + NADPH + H+ → CAI-1 + NADP+  (system)
   Genes: PP_1763
Subsystem: autoinducer CAI-1 biosynthesis

1. mithramycin dehydrogenase
   mithramycin DK + NADPH + H+ → mithramycin + NADP+  (system)
   Genes: PP_3174
   Evidence: PMID 19364090
Subsystem: mithramycin biosynthesis

1. (S)-lactaldehyde reductase
   (S)-lactaldehyde + NADPH + H+ → NADP+ + (S)-propane-1,2-diol  (system)
   Genes: PP_2426
2. (R)-lactaldehyde reductase
   (R)-lactaldehyde + NADPH + H+ → (R)-propane-1,2-diol + NADP+  (system)
   Genes: PP_2426
Subsystem: 1,2-propanediol biosynthesis from lactate (engineered)

1. alcohol dehydrogenase;ethanol dehydrogenase;NAD-dependent alcohol dehydrogenase;ethanol:NAD+ oxidoreductase, EC 1.1.1.1
   ethanol + NAD+ ⇌ acetaldehyde + NADH + H+  (system)
   Genes: PP_3839
Subsystem: acetaldehyde biosynthesis I

1. alcohol dehydrogenase;ethanol dehydrogenase;NAD-dependent alcohol dehydrogenase;ethanol:NAD+ oxidoreductase, EC 1.1.1.1
   ethanol + NAD+ ⇌ acetaldehyde + NADH + H+  (system)
   Genes: PP_3839
Subsystem: pyruvate fermentation to ethanol III

1. alcohol dehydrogenase;ethanol dehydrogenase;NAD-dependent alcohol dehydrogenase;ethanol:NAD+ oxidoreductase, EC 1.1.1.1
   ethanol + NAD+ ⇌ acetaldehyde + NADH + H+  (system)
   Genes: PP_3839
Subsystem: pyruvate fermentation to ethanol II

1. alcohol dehydrogenase;ethanol dehydrogenase;NAD-dependent alcohol dehydrogenase;ethanol:NAD+ oxidoreductase, EC 1.1.1.1
   ethanol + NAD+ ⇌ acetaldehyde + NADH + H+  (system)
   Genes: PP_3839
Subsystem: pyruvate fermentation to ethanol I

1. alcohol dehydrogenase;ethanol dehydrogenase;NAD-dependent alcohol dehydrogenase;ethanol:NAD+ oxidoreductase, EC 1.1.1.1
   ethanol + NAD+ ⇌ acetaldehyde + NADH + H+  (system)
   Genes: PP_3839
Subsystem: ethanol degradation I

1. cyclohexanol dehydrogenase, EC 1.1.1.245
   cyclohexanol + NAD+ → cyclohexanone + NADH + H+  (system)
   Genes: PP_1946
Subsystem: cyclohexanol degradation

1. urease, EC 3.5.1.5
   2 H+ + urea + H2O ⇌ 2 ammonium + CO2  (system)
   Genes: PP_2843 or PP_2844 or PP_2845
Subsystem: urea degradation II

1. ribose 1,5-bisphosphate phosphokinase, EC 2.7.4.23
   ATP + alpha-D-ribose 1,5-bisphosphate → ADP + 5-phospho-alpha-D-ribose 1-diphosphate  (system)
   Genes: PP_4469
Subsystem: PRPP biosynthesis II

1. trans-2-hexenal reductase;trans-2-hexenal reducatase;trans-hexenal reductase
   NADPH + H+ + (E)-2-hexenal → NADP+ + (E)-2-hexenol  (system)
   Genes: PP_3547
   Evidence: PMID 21169366
Subsystem: traumatin and (Z)-3-hexen-1-yl acetate biosynthesis

1. glutathione reductase, EC 1.8.1.7
   NADPH + glutathione disulfide + H+ → 2 glutathione + NADP+  (system)
   Genes: PP_3819
Subsystem: glutathione-glutaredoxin redox reactions

1. 2-keto-3-deoxy-D-glycero-D-galacto-nononate-9-phosphate phosphatase, EC 3.1.3.103
   3-deoxy-D-glycero-D-galacto-nononate 9-phosphate + H2O → 3-deoxy-D-glycero-D-galacto-non-2-ulopyranosonate + phosphate  (system)
   Genes: PP_0956
Subsystem: CMP-2-keto-3-deoxy-D-glycero-D-galacto-nononate biosynthesis

1. ureidoglycine aminohydrolase;(S)-ureidoglycine aminohydrolase, EC 3.5.3.26
   (S)-ureidoglycine + H2O → ammonium + (S)-ureidoglycolate  (system)
   Genes: PP_3530
Subsystem: allantoin degradation to ureidoglycolate II (ammonia producing)

1. ureidoglycine aminohydrolase;(S)-ureidoglycine aminohydrolase, EC 3.5.3.26
   (S)-ureidoglycine + H2O → ammonium + (S)-ureidoglycolate  (system)
   Genes: PP_3530
Subsystem: allantoin degradation to glyoxylate II

1. UDP-xylose 4-epimerase;UDP-D-xylose 4-epimerase, EC 5.1.3.5
   UDP-beta-L-arabinopyranose ⇌ UDP-alpha-D-xylose  (system)
   Genes: PP_3129
Subsystem: UDP-beta-L-arabinose biosynthesis I (from UDP-alpha-D-xylose)

1. chorismate mutase, EC 5.4.99.5
   chorismate ⇌ prephenate  (system)
   Genes: PP_1769
Subsystem: L-tyrosine biosynthesis II

1. chorismate mutase, EC 5.4.99.5
   chorismate ⇌ prephenate  (system)
   Genes: PP_1769
Subsystem: salinosporamide A biosynthesis

1. chorismate mutase, EC 5.4.99.5
   chorismate ⇌ prephenate  (system)
   Genes: PP_1769
Subsystem: L-tyrosine biosynthesis III

1. chorismate mutase, EC 5.4.99.5
   chorismate ⇌ prephenate  (system)
   Genes: PP_1769
Subsystem: L-phenylalanine biosynthesis II